One subsystem of AGORA2 Mycobacterium abscessus 5S 0817, a genome-scale metabolic model of Mycobacterium abscessus 5S 0817, version 2.01: 4 reactions and 5 genes.
Reactions are grouped by the subsystem they have in other AGORA2 strains.

- Glycogen + phosphate -> D-Glucose 1-phosphate in the cytoplasm. glycogen phosphorylase, encoded by HJ75_RS21630 or HJ75_RS23140.
- H2O + Maltose -> 2 D-glucose in the cytoplasm. Alpha-Glucosidase (EC 3.2.1.20), encoded by HJ75_RS22585.
- D-Glucose 6-phosphate + UDPglucose -> H+ + alpha,alpha-Trehalose 6-phosphate + UDP in the cytoplasm. alpha,alpha-trehalose-phosphate synthase (UDP-forming) (EC 2.4.1.15), encoded by HJ75_RS10505.
- H2O + alpha,alpha-Trehalose 6-phosphate -> phosphate + Trehalose in the cytoplasm. trehalose-phosphatase (EC 3.1.3.12), encoded by HJ75_RS04365.

Genes: HJ75_RS21630, HJ75_RS23140, HJ75_RS22585, HJ75_RS04365, HJ75_RS10505

Subsystem: Starch and sucrose metabolism